One subsystem of 2702.502 (emmamglass/bacterialvaginosis_interactions), a genome-scale metabolic model of Gardnerella vaginalis: 9 reactions and 4 genes.
The model file names no subsystems; reactions are grouped by the subsystem or pathway that their identifiers have in BiGG, VMH, KEGG or MetaCyc, so a group may be only a fragment of its pathway.
Gene identifiers with a prefix, such as gva:HMPREF0424_1105, appear to be sequence matches in KEGG and can belong to other species.

1. Udp-N-Acetylmuramoyl-L-Alanyl-D-Glutamyl-L-Lysine:Alanyl-D-Alanine Ligase (Adp-Forming), EC 6.3.2.10
   UDP-N-acetylmuramoyl-L-alanyl-D-glutamyl-L-lysine + ATP + Ala-Ala <-> UDP-N-acetylmuramoyl-L-alanyl-D-glutamyl-L-lysyl-D-alanyl-D-alanine + ADP + Phosphate + H+  (cytosol)
   Genes: gva:HMPREF0424_1105

2. Undecaprenyl-diphosphate phosphohydrolase, EC 3.6.1.27
   Bactoprenyl diphosphate + H2O -> Phosphate + 2 H+ + Undecaprenylphosphate  (cytosol)

3. Udpmurac(Oyl-L-Ala-D-Gamma-Glu-L-Lys-D-Ala-D-Ala):Undecaprenyl-Phosphate Phospho-N-Acetylmuramoyl-Pentapeptide-Transferase, EC 2.7.8.13
   Undecaprenylphosphate + UDPMurAc(oyl-L-Ala-D-gamma-Glu-L-Lys-D-Ala-D-Ala) <-> MurAc(oyl-L-Ala-D-gamma-Glu-L-Lys-D-Ala-D-Ala)-diphospho- undecaprenol + UMP  (cytosol)
   Genes: gva:HMPREF0424_1104

4. Udp-N-Acetylmuramoyl-L-Alanyl-Gamma-D-Glutamyl-Meso-2,6-Diaminopimeloyl-D-Alanyl-D-Alanine:Undecaprenyl-Phosphate Phospho-N-Acetylmuramoyl-Pentapeptide-Transferase, EC 2.7.8.13
   Undecaprenylphosphate + UDP-N-acetylmuramoyl-L-alanyl-D-glutamyl-6-carboxy-L-lysyl-D-alanyl- D-alanine <-> Undecaprenyl-diphospho-N-acetylmuramoyl-L-alanyl-D-glutamyl-meso-2-6-diaminopimeloyl-D-alanyl-D-alanine + UMP  (cytosol)
   Genes: gva:HMPREF0424_1104

5. Udp-N-Acetyl-D-Glucosamine:Undecaprenyl-Diphospho-N-Acetylmuramoyl-L-Alanyl-Gamma-D-Glutamyl-Meso-2,6-Diaminopimeloyl-D-Alanyl-D-Alanine 4-Beta-N-Acetylglucosaminlytransferase, EC 2.4.1.227
   Undecaprenyl-diphospho-N-acetylmuramoyl-L-alanyl-D-glutamyl-meso-2-6-diaminopimeloyl-D-alanyl-D-alanine + UDP-N-acetylglucosamine <-> Undecaprenyl-diphospho-N-acetylmuramoyl--N-acetylglucosamine-L-ala-D-glu-meso-2-6-diaminopimeloyl-D-ala-D-ala + UDP  (cytosol)
   Genes: lxy:O159_16300 or gva:HMPREF0424_1101

6. Udp-N-Acetyl-D-Glucosamine:N-Acetyl-Alpha-D-Muramyl(Oyl-L-Ala-Gamma-D-Glu-L-Lys-D-Ala-D-Ala)-Diphosphoundecaprenol 4-Beta-N-Acetylglucosaminlytransferase, EC 2.4.1.227
   UDP-N-acetylglucosamine + MurAc(oyl-L-Ala-D-gamma-Glu-L-Lys-D-Ala-D-Ala)-diphospho- undecaprenol <-> Undecaprenyl-diphospho-N-acetylmuramoyl-(N-acetylglucosamine)-L-alanyl-gamma-D-glutamyl-L-lysyl-D-alanyl-D-alanine + UDP  (cytosol)
   Genes: lxy:O159_16300 or gva:HMPREF0424_1101

7. UDP-N-acetylmuramoyl-L-alanyl-D-glutamate:L-lysine ligase, EC 6.3.2.7
   ATP + L-Lysine + UDP-N-acetylmuramoyl-L-alanyl-D-glutamate -> UDP-N-acetylmuramoyl-L-alanyl-gamma-D-glutamyl-L-lysine + ADP + Phosphate + H+  (cytosol)

8. UDP-N-acetylmuramoyl-L-alanyl-D-glutamyl-L-lysine:alanyl-D-alanine, EC 6.3.2.10
   UDP-N-acetylmuramoyl-L-alanyl-gamma-D-glutamyl-L-lysine + ATP + Ala-Ala -> UDPMurAc(oyl-L-Ala-D-gamma-Glu-L-Lys-D-Ala-D-Ala) + ADP + Phosphate + H+  (cytosol)

9. C55-Isoprenyl Pyrophosphatase, EC 3.6.1.27
   H2O + Bactoprenyl diphosphate -> Phosphate + 2 H+ + (2Z,6Z,10Z,14Z,18Z,22Z,26Z,30Z,34E,38E)-3,7,11,15,19,23,27,31,35,39,43-undecamethyltetratetraconta-2,6,10,14,18,22,26,30,34,38,42-undecaen-1-yl phosphate  (cytosol)

Genes: gva:HMPREF0424_1105, gva:HMPREF0424_1104, lxy:O159_16300, gva:HMPREF0424_1101

Subsystem: Peptidoglycan biosynthesis